One subsystem of BU (cumbof/muODE), a genome-scale metabolic model of an organism or community that the file does not name: 3 reactions and 2 genes.

1. UDP-N-acetyl-D-glucosamine 2-epimerase, EC 5.1.3.14
   H2O + UDP-N-acetylglucosamine → UDP + N-Acetyl-D-mannosamine  (cytosol)
   KEGG R00414; MetaNetX MNXR105025

2. UDP-N-acetyl-D-glucosamine 2-epimerase, EC 5.1.3.14
   UDP-N-acetylglucosamine ⇌ UDP-N-acetyl-D-mannosamine  (cytosol)
   Genes: CP102263_1_1834 or CP102263_1_2438
   MetaNetX MNXR105024

3. N-acetyl-D-mannosamine N-acetylmannosaminohydrolase, EC 5.1.3.14
   H2O + UDP-N-acetyl-D-mannosamine → UDP + N-Acetyl-D-mannosamine  (cytosol)
   Genes: CP102263_1_1834 or CP102263_1_2438
   MetaNetX MNXR107680

Subsystem: Escherichia coli serotype O:85/Salmonella enterica serotype O:17 O antigen biosynthesis